RNA polymerase - Hydrogenophaga sp. RAC07
KEGG pathway hyr03020
Organism: Hydrogenophaga sp. RAC07 (Prokaryotes > Bacteria > Betaproteobacteria > Hydrogenophaga)
Derived from the reference map by orthology, which does not show that the pathway is active here.
Only part of this genome's gene assignments is listed here.
Class: Genetic Information Processing > Transcription

[Genes]
  rpoA (BSY239_182): DNA-directed RNA polymerase, alpha subunit [K03040; EC 2.7.7.6]
  rpoB (BSY239_3699): DNA-directed RNA polymerase, beta subunit [K03043; EC 2.7.7.6]
  rpoC (BSY239_3698): DNA-directed RNA polymerase, beta' subunit [K03046; EC 2.7.7.6]
  rpoZ (BSY239_2674): DNA-directed RNA polymerase, omega subunit [K03060; EC 2.7.7.6]
